One subsystem of iDT1294Photo (wasd-2025/PNSB), a genome-scale metabolic model of an organism or community that the file does not name: 11 reactions and 2 genes.
The model file names no subsystems; reactions are grouped by the subsystem or pathway that their identifiers have in BiGG, VMH, KEGG or MetaCyc, so a group may be only a fragment of its pathway.

1. Biomass: pigments
   0.1138 Lycopene + 0.2276 Zeta-Carotene + 0.5691 3,4,3',4'-Tetrahydrospirilloxanthin + 0.1707 Spirilloxanthin + 0.0524 Neurosporene + 0.0569 Bacteriochlorophyll a + 0.5691 Bacteriochlorophyll b => Pigment component of biomass  (unknown)

2. Biomass objective function
   0.5112 Protein component of biomass + 0.0795 Cell wall component of biomass + 0.0197 Pigment component of biomass + 30 H2O + 0.00119 Biomass metabolite: cofactors and ions + 0.1136 RNA component of biomass + 0.0073 DNA component of biomass + 0.0977 Biomass metabolite: glycogen and carbohydrates + 30 ATP + 0.01 Biomass minerals + 0.159 Biomass miscellaneous => 30 Phosphate + 30 ADP + 30 H+  (unknown)

3. ATP maintenance requirement, EC 3.6.1.15, 3.6.1.3, 3.6.1.5
   H2O + ATP => Phosphate + ADP + H+  (unknown)

4. Biomass: DNA
   0.00512222 DTTP + 0.00960384 DCTP + 0.00959765 DGTP + 0.00522204 DATP => DNA component of biomass + 3.24711 Diphosphate  (unknown)

5. Biomass: Cell wall (LPS and peptidoglycan)
   0.192214 Three linked disacharide pentapeptide murein units (uncrosslinked, middle of chain) + 0.694139 Two disacharide linked murein units, pentapeptide crosslinked tetrapeptide (A2pm->D-ala) (middle of chain) => Cell wall component of biomass  (unknown)

6. Biomass: cofactor pool
   0.016 CoA + 0.0001 Sodium + 0.022 Pyridoxal 5'-phosphate + 0.6518 Fe2+ + 0.0169 Phylloquinone + 0.0214 5,6,7,8-Tetrahydrofolate + 0.0214 5,10-Methylenetetrahydrofolate + 0.0344 Putrescine + 0.0736 Spermidine + 0.0043 NADH + 0.0043 Adenosylcobalamin + 0.0214 FAD + 0.0013 Potassium + 0.0213 Protoheme + 0.6518 Fe3+ + 0.015 Riboflavin C17H20N4O6 + 0.1708 NAD+ + 0.032 NADPH + 0.0107 NADP+ + 0.0213 5-Methyltetrahydrofolate + 0.0096 Undecaprenyl diphosphate + 0.0213 Thiamine diphosphate + 1.5013 1-O-(L-erythro-biopterin-2-yl)-a-glucose + 0.0213 Siroheme + 0.022 Biotinyl 5 AMP + 0.022 Lipoate (protein bound) => Biomass metabolite: cofactors and ions  (unknown)

7. BioLip
   0.0721136 Sulfoquinovosyldiacylglycerol (n-C16 0) + 0.0482903 Sulfoquinovosyl diacylglycerol(16:1(9Z)/16:0) + 0.267318 1,2-Diacyl-3-O-galactosyl-sn-glycerol(16:1(9Z)/16:0) + 0.0633255 Digalactosyl-diacylglycerol(16:1(9Z)/16:0) + 0.0403901 Digalactosyl-diacylglycerol(n-C16 1) + 0.199232 1,2-Diacyl-3-beta-D-galactosyl-sn-glycerol (n-C16 1) + 0.0210255 Digalactosyldiacylglycerol (1-(9Z)-octadecenoyl,2-(9Z)-hexadecenoyl, 18:1(9Z)/16:1(9Z)) + 0.103985 Monogalactosyldiacylglycerol (1-(9Z)-octadecenoyl,2-(9Z)-hexadecenoyl, 18:1(9Z)/16:1(9Z)) + 0.272623 Phosphatidylglycerol (1-(9Z)-octadecenoyl,2-hexadecanoyl, 18:1(9Z)/16:0) + 0.172071 Monogalactosyldiacylglycerol (1-(9Z)-octadecenoyl,2-hexadecanoyl, 18:1(9Z)/16:0) + 0.0439608 Digalactosyl-diacylglycerol(18:1(9Z)/16:0) => Lipid component of biomass  (unknown)

8. Biomass: protein
   0.477501 L-Leucine + 0.16587 L-Lysine + 18.0398 GTP + 0.0936085 L-Histidine + 27.0597 H2O + 0.251006 L-Threonine + 0.251103 L-Glutamate + 0.248596 L-Proline + 0.269016 L-Serine + 0.101689 L-Tyrosine + 9.0199 ATP + 0.109521 L-Methionine + 0.171624 L-Phenylalanine + 0.347665 L-Valine + 0.389119 Glycine + 0.059843 L-Tryptophan + 0.250382 L-Isoleucine => 18.0398 GDP + Protein component of biomass + 27.0597 Phosphate + 9.0199 ADP + 36.0797 H+  (unknown)

9. Biomass: RNA
   0.089615 UTP + 0.164811 GTP + 0.164705 CTP + 0.69466 ATP => RNA component of biomass + 3.11683 Diphosphate  (unknown)

10. Biomass: carbohydrates
   0.8764 Glycogen C6H10O5 + 4.382 1,4-alpha-D-glucan => Biomass metabolite: glycogen and carbohydrates  (unknown)

11. Nucleoside-triphosphatase (ATP), EC 3.6.1.15, 3.6.1.3, 3.6.1.5
   H2O + ATP => Phosphate + ADP + H+  (unknown)
   Genes: RPE_RS17300 or RPE_RS01775

Subsystem: Biomass and maintenance functions